gapfilled_cpd00104_c0 (C-CoMP-STC/GEM-mit1002): 2-methylcitrate cycle II
Organism: an organism or community that the file does not name
3 reactions.
The model file names no subsystems; reactions are grouped by the subsystem or pathway that their identifiers have in BiGG, VMH, KEGG or MetaCyc, so a group may be only a fragment of its pathway.

- H2O + Oxaloacetate + Propionyl-CoA => CoA + H+ + (1S,2S)-2-hydroxy-1-methylpropane-1,2,3-tricarboxylate in the cytosol. 2-methylcitrate synthase (EC 2.3.3.5), no gene assigned.
- (1S,2S)-2-hydroxy-1-methylpropane-1,2,3-tricarboxylate <=> H2O + (1E)-1-methylprop-1-ene-1,2,3-tricarboxylate in the cytosol. 2-methylcitrate dehydratase (2-methyl-trans-aconitate forming) (EC 4.2.1.117), no gene assigned.
- (1E)-1-methylprop-1-ene-1,2,3-tricarboxylate <=> cis-2-Methylaconitate in the cytosol. 2-methylaconitate isomerase, no gene assigned.